Results_151006_Anaerobic_0.25_iMM904_NADcorrected_1127_FTHFLm (tlawrence3/Tasmanian-Devil): Starch and sucrose metabolism
Organism: Saccharomyces cerevisiae S288C
3 reactions and 10 genes.
The model file names no subsystems; reactions are grouped by the subsystem or pathway that their identifiers have in BiGG, VMH, KEGG or MetaCyc, so a group may be only a fragment of its pathway.

reaction | equation | compartment | EC | gene rule | PMID
R_13BGH: Endo 1 3 beta glucan glucohydrase | 1 3 beta D Glucan + H2O => D_Glucose | cytosol | - | BGL2 | -
R_13BGHe: Exo 1 3 beta glucan glucohydrase | 1 3 beta D Glucan + H2O => D_Glucose | extracellular space | - | SPR1 or EXG2 or EXG1 | -
R_MALT: Alpha glucosidase | H2O + Maltose => 2 D_Glucose | cytosol | 3.2.1.20 | MAL32 or MAL12 or IMA4 or IMA1 or IMA3 or IMA5 | -